Drug metabolism - other enzymes in Arabidopsis thaliana
Subsystem of iRS1597 (opencobra/m_model_collection), a genome-scale metabolic model of Arabidopsis thaliana. It holds 11 reactions and 11 genes.
The model file names no subsystems; reactions are grouped by the subsystem or pathway that their identifiers have in BiGG, VMH, KEGG or MetaCyc, so a group may be only a fragment of its pathway.

- H2O + 5'-Deoxy-5-fluorocytidine => NH3 + 5'-Deoxy-5-fluorouridine in the cytoplasm. 5'-deoxy-5-fluorocytidine aminohydrolase, encoded by CDA1.
- 5-Phospho-alpha-D-ribose 1-diphosphate + 5-FU => Diphosphate + 5-Fluorouridine monophosphate in the cytoplasm. 5-fluorouridine monophosphate:diphosphate, encoded by AT3G54470.
- 5-Fluorodeoxyuridine + ATP => ADP + 2 H+ + 5-Fluorodeoxyuridine monophosphate in the cytoplasm. ATP:5-fluorodeoxyuridine 5'-phosphotransferase, encoded by TK1a and TK1b.
- 5-Phospho-alpha-D-ribose 1-diphosphate + 6-Mercaptopurine => Diphosphate + 6-Thioinosine-5'-monophosphate in the cytoplasm. 6-thioinosine 5'-monophosphate:diphosphate, encoded by HGPT.
- 5-Phospho-alpha-D-ribose 1-diphosphate + 6-Methylmercaptopurine => Diphosphate + 6-Methylthiopurine 5'-monophosphate ribonucleotide in the cytoplasm. 6-methylthiopurine 5'-monophosphate ribonucleotide:diphosphate, encoded by HGPT.
- NADH + H+ + 6-Thioxanthine 5'-monophosphate => NAD+ + H2O + 6-Thioinosine-5'-monophosphate in the cytoplasm. 6-thioinosine 5'-monophosphate:NAD+ oxidoreductase, encoded by AT1G16350 or AT1G79470.
- 6-Mercaptopurine ribonucleoside triphosphate + H2O => Diphosphate + 6-Thioinosine-5'-monophosphate + 2 H+ in the cytoplasm. inosine triphosphate pyrophosphatase, encoded by AT4G13720.
- 5-Phospho-alpha-D-ribose 1-diphosphate + Thioguanine => Diphosphate + 6-Thioguanosine monophosphate in the cytoplasm. 6-thioguanosine monophosphate:diphosphate, encoded by HGPT.
- 5,6-Dihydro-5-fluorouracil + H2O => alpha-Fluoro-beta-ureidopropionic acid in the cytoplasm. 5,6-dihydro-5-fluorouracil amidohydrolase, encoded by PYD2.
- alpha-Fluoro-beta-ureidopropionic acid + H2O => NH3 + alpha-Fluoro-beta-alanine + CO2 in the cytoplasm. alpha-fluoro-beta-ureidopropionic acid amidohydrolase, encoded by BETA-UP.
- L-Glutamine + H2O + ATP + 6-Thioxanthine 5'-monophosphate => Diphosphate + AMP + 6-Thioguanosine monophosphate + L-Glutamate in the cytoplasm. 6-thioxanthine 5'-monophosphate:L-glutamine amido-ligase, encoded by AT1G63660.